A KEGG organism pathway
Organism: Edaphobacter sp. 12200R-103 (Prokaryotes > Bacteria > Acidobacteriota > Edaphobacter) (part 5 of 6)
Derived from the reference map by orthology, which does not show that the pathway is active here.

Further reactions:
Phosphoenolpyruvate <=> Pyruvate. Nucleoside triphosphate + Pyruvate <=> NDP + Phosphoenolpyruvate (R02320, EC 2.7.1.40). Catalysed by pyruvate kinase: pyk.
Oxaloacetate <=> L-Aspartate. L-Aspartate + H2O + Oxygen <=> Oxaloacetate + Ammonia + Hydrogen peroxide (R00357, EC 1.4.3.16). Catalysed by L-aspartate oxidase: nadB.
Glyoxylate <=> Glycolate. Glycolate + NAD+ <=> Glyoxylate + NADH + H+ (R00717, EC 1.1.1.29). Catalysed by glycerate dehydrogenase: GWR55_10155.
2-Oxoglutarate <=> Succinyl-CoA. 2-Oxoglutarate + CoA + NAD+ <=> Succinyl-CoA + CO2 + NADH + H+ (R08549, EC 1.2.1.105). Catalysed by 2-oxoglutarate dehydrogenase E1 component: GWR55_08590; dihydrolipoyl dehydrogenase: lpdA.
D-Glutamate <=> D-Glutamine. D-Glutamine + H2O <=> D-Glutamate + Ammonia (R01579, EC 3.5.1.2). Catalysed by phosphoribosylformylglycinamidine synthase subunit PurQ / glutaminase: purQ.
Succinate semialdehyde <=> 2,4-Dihydroxyhept-2-enedioate. Succinate semialdehyde + Pyruvate <=> 2,4-Dihydroxyhept-2-enedioate (R01647, EC 4.1.2.52). Catalysed by 4-hydroxy-2-oxoheptanedioate aldolase: GWR55_07640.
(S)-Methylmalonate semialdehyde <=> Propanoyl-CoA. (S)-Methylmalonate semialdehyde + CoA + NAD+ <=> Propanoyl-CoA + CO2 + NADH + H+ (R00935, EC 1.2.1.27). Catalysed by malonate-semialdehyde dehydrogenase (acetylating) / methylmalonate-semialdehyde dehydrogenase: GWR55_12360.
2-Phenylacetamide <=> Phenylacetic acid. 2-Phenylacetamide + H2O <=> Phenylacetic acid + Ammonia (R02540, EC 3.5.1.4). Catalysed by amidase: GWR55_18115.
L-Phenylalanine <=> 2-Phenylacetamide. L-Phenylalanine + Oxygen <=> 2-Phenylacetamide + CO2 (R00698, EC 1.11.1.21). Catalysed by catalase-peroxidase: katG (GWR55_13855).
L-Phenylalanine <=> Phenethylamine. L-Phenylalanine <=> Phenethylamine + CO2 (R00699, EC 4.1.1.28). Catalysed by aromatic-L-amino-acid/L-tryptophan decarboxylase: GWR55_08990.
Mandelonitrile <=> Prunasin. Prunasin + H2O <=> Mandelonitrile + D-Glucose (R02558, EC 3.2.1.21). Catalysed by beta-glucosidase: GWR55_02190, GWR55_10435, GWR55_11315, bglX (GWR55_16080); beta-glucosidase: GWR55_09055.
Prunasin <=> Amygdalin. Prunasin + D-Glucose <=> Amygdalin + H2O (R02985, EC 3.2.1.21). Catalysed by beta-glucosidase: GWR55_02190, GWR55_10435, GWR55_11315, bglX; beta-glucosidase: GWR55_09055.
Quercetin <=> Isoquercitrin. Isoquercitrin + H2O <=> Quercetin + beta-D-Glucose (R13065, EC 3.2.1.21). Catalysed by beta-glucosidase: GWR55_02190, GWR55_10435, GWR55_11315, bglX; beta-glucosidase: GWR55_09055.
4-Coumaryl alcohol <=> p-Hydroxyphenyl lignin (R04007, EC 1.11.1.21). Catalysed by catalase-peroxidase: katG.
Coniferyl alcohol <=> Guaiacyl lignin (R02596, EC 1.11.1.21). Catalysed by catalase-peroxidase: katG.
Sinapyl alcohol <=> Syringyl lignin (R03919, EC 1.11.1.21). Catalysed by catalase-peroxidase: katG.
Itaconate <=> Itaconyl-CoA. ATP + Itaconate + CoA <=> ADP + Orthophosphate + Itaconyl-CoA (R02404, EC 6.2.1.5). Catalysed by succinyl-CoA synthetase alpha subunit: sucD; succinyl-CoA synthetase beta subunit: sucC.
D-Fructose 6-phosphate <=> D-Fructose 1,6-bisphosphate. Diphosphate + D-Fructose 6-phosphate <=> Orthophosphate + D-Fructose 1,6-bisphosphate (R00764, EC 2.7.1.90). Catalysed by ATP-dependent phosphofructokinase / diphosphate-dependent phosphofructokinase: GWR55_04745.
D-Ribulose 5-phosphate <=> D-Ribulose. ATP + D-Ribulose <=> ADP + D-Ribulose 5-phosphate (R01526, EC 2.7.1.16, 2.7.1.47). Catalysed by L-ribulokinase: GWR55_05085; D-ribulokinase: GWR55_16200.
GTP <=> GMP. GTP + H2O <=> GMP + Diphosphate (R00426, EC 3.6.1.9). Catalysed by nucleoside triphosphate diphosphatase: mazG.
GTP <=> Guanosine 3'-diphosphate 5'-triphosphate. ATP + GTP <=> AMP + Guanosine 3'-diphosphate 5'-triphosphate (R00429, EC 2.7.6.5). Catalysed by GTP diphosphokinase / guanosine-3',5'-bis(diphosphate) 3'-diphosphatase: GWR55_13310.
Guanosine 3'-diphosphate 5'-triphosphate <=> Guanosine 3',5'-bis(diphosphate). Guanosine 3'-diphosphate 5'-triphosphate + H2O <=> Guanosine 3',5'-bis(diphosphate) + Orthophosphate (R03409, EC 3.6.1.11, 3.6.1.40). Catalysed by exopolyphosphatase / guanosine-5'-triphosphate,3'-diphosphate pyrophosphatase: GWR55_18890.
Guanosine 3',5'-bis(diphosphate) <=> GDP. Guanosine 3',5'-bis(diphosphate) + H2O <=> GDP + Diphosphate (R00336, EC 3.1.7.2). Catalysed by GTP diphosphokinase / guanosine-3',5'-bis(diphosphate) 3'-diphosphatase: GWR55_13310.
GDP <=> GTP. GTP + Pyruvate <=> GDP + Phosphoenolpyruvate (R00430, EC 2.7.1.40). Catalysed by pyruvate kinase: pyk.
GTP <=> 3',5'-Cyclic GMP. GTP <=> 3',5'-Cyclic GMP + Diphosphate (R00434, EC 4.6.1.1). Catalysed by adenylate cyclase, class 2: GWR55_03000.
Guanine <=> GMP. GMP + Diphosphate <=> Guanine + 5-Phospho-alpha-D-ribose 1-diphosphate (R01229, EC 2.4.2.8). Catalysed by hypoxanthine phosphoribosyltransferase: hpt (GWR55_02070).
Xanthine <=> Xanthosine 5'-phosphate. Xanthosine 5'-phosphate + Diphosphate <=> Xanthine + 5-Phospho-alpha-D-ribose 1-diphosphate (R02142, EC 2.4.2.8). Catalysed by hypoxanthine phosphoribosyltransferase: hpt.
Xanthosine <=> Xanthine. Xanthosine + Orthophosphate <=> Xanthine + alpha-D-Ribose 1-phosphate (R02297, EC 2.4.2.1). Catalysed by purine-nucleoside phosphorylase: GWR55_06750.
dGTP <=> dGMP. dGTP + H2O <=> dGMP + Diphosphate (R01855, EC 3.6.1.-). Catalysed by XTP/dITP diphosphohydrolase: GWR55_05955.
dGTP <=> Deoxyguanosine. dGTP + H2O <=> Deoxyguanosine + Triphosphate (R01856, EC 3.1.5.1). Catalysed by dGTPase: dgt (GWR55_04540).
Deoxyguanosine <=> Guanine. Deoxyguanosine + Orthophosphate <=> Guanine + 2-Deoxy-D-ribose 1-phosphate (R01969, EC 2.4.2.1). Catalysed by purine-nucleoside phosphorylase: GWR55_06750.
Tetrahydrofolate <=> 10-Formyltetrahydrofolate. 10-Formyltetrahydrofolate + H2O <=> Formate + Tetrahydrofolate (R00944, EC 3.5.1.10). Catalysed by formyltetrahydrofolate deformylase: purU (GWR55_14750).
Tetrahydrofolate <=> Folinic acid. Folinic acid + L-Glutamate <=> Tetrahydrofolate + N-Formyl-L-glutamate (R03189, EC 2.1.2.5). Catalysed by glutamate formiminotransferase / 5-formyltetrahydrofolate cyclo-ligase: ftcD.
Folinic acid <=> 5,10-Methenyltetrahydrofolate. ATP + Folinic acid + H+ <=> ADP + Orthophosphate + 5,10-Methenyltetrahydrofolate (R02301, EC 6.3.3.2). Catalysed by glutamate formiminotransferase / 5-formyltetrahydrofolate cyclo-ligase: ftcD.
Tetrahydrofolate <=> 10-Formyltetrahydrofolate. L-Methionyl-tRNA + 10-Formyltetrahydrofolate <=> Tetrahydrofolate + N-Formylmethionyl-tRNA (R03940, EC 2.1.2.9). Catalysed by methionyl-tRNA formyltransferase: GWR55_00910.
Tetrahydrofolate <=> 5,10-Methenyltetrahydrofolate. 5'-Phosphoribosylglycinamide + 5,10-Methenyltetrahydrofolate + H2O <=> 5'-Phosphoribosyl-N-formylglycinamide + Tetrahydrofolate (R04326, EC 2.1.2.2). Catalysed by phosphoribosylglycinamide formyltransferase 1: GWR55_15005.
Thiosulfate <=> Sulfite. Thiosulfate + Cyanide ion <=> Sulfite + Thiocyanate (R01931, EC 2.8.1.1). Catalysed by thiosulfate/3-mercaptopyruvate sulfurtransferase: sseA, GWR55_17290.
Adenylyl sulfate <=> P1,P4-Bis(5'-adenosyl)tetraphosphate. Adenylyl sulfate + ATP <=> Sulfate + P1,P4-Bis(5'-adenosyl)tetraphosphate (R01618, EC 2.7.7.53). Catalysed by ATP adenylyltransferase: GWR55_17455.
Adenosine <=> Adenine. Adenosine + Orthophosphate <=> Adenine + alpha-D-Ribose 1-phosphate (R01561, EC 2.4.2.1). Catalysed by purine-nucleoside phosphorylase: GWR55_06750; purine-nucleoside/S-methyl-5'-thioadenosine phosphorylase / adenosine deaminase: pgeF.
AMP <=> Adenine. AMP + Diphosphate <=> Adenine + 5-Phospho-alpha-D-ribose 1-diphosphate (R00190, EC 2.4.2.7). Catalysed by adenine phosphoribosyltransferase: GWR55_10840.
P1,P4-Bis(5'-adenosyl)tetraphosphate <=> ADP. ADP + ATP <=> Orthophosphate + P1,P4-Bis(5'-adenosyl)tetraphosphate (R00126, EC 2.7.7.53). Catalysed by ATP adenylyltransferase: GWR55_17455.
ATP <=> AMP. ATP + H2O <=> AMP + Diphosphate (R00087, EC 3.6.1.9). Catalysed by nucleoside triphosphate diphosphatase: mazG.
ATP <=> 3',5'-Cyclic AMP. ATP <=> 3',5'-Cyclic AMP + Diphosphate (R00089, EC 4.6.1.1). Catalysed by adenylate cyclase, class 2: GWR55_03000.
dATP <=> dADP. dATP + Pyruvate <=> dADP + Phosphoenolpyruvate (R01138, EC 2.7.1.40). Catalysed by pyruvate kinase: pyk.
dADP <=> dAMP. ATP + dAMP <=> ADP + dADP (R01547, EC 2.7.4.3). Catalysed by adenylate kinase: GWR55_18590.
Deoxyadenosine <=> Deoxyinosine. Deoxyadenosine + H2O <=> Deoxyinosine + Ammonia (R02556, EC 3.5.4.4). Catalysed by adenosine deaminase: GWR55_18045.
Deoxyadenosine <=> Adenine. Deoxyadenosine + Orthophosphate <=> Adenine + 2-Deoxy-D-ribose 1-phosphate (R02557, EC 2.4.2.1). Catalysed by purine-nucleoside phosphorylase: GWR55_06750.
L-Methionine <=> L-Methionine S-oxide. L-Methionine + Thioredoxin disulfide + H2O <=> L-Methionine S-oxide + Thioredoxin (R02025, EC 1.8.4.14). Catalysed by L-methionine (R)-S-oxide reductase: GWR55_16250.
Cob(I)yrinate a,c diamide <=> Adenosyl cobyrinate a,c diamide. Cob(I)yrinate a,c diamide + ATP <=> Adenosyl cobyrinate a,c diamide + Triphosphate (R05220, EC 2.5.1.17). Catalysed by cob(I)alamin adenosyltransferase: cobO.
1-(5'-Phosphoribosyl)-5-amino-4-imidazolecarboxamide <=> 5-Amino-4-imidazolecarboxyamide. 1-(5'-Phosphoribosyl)-5-amino-4-imidazolecarboxamide + Diphosphate <=> 5-Amino-4-imidazolecarboxyamide + 5-Phospho-alpha-D-ribose 1-diphosphate (R04378, EC 2.4.2.7). Catalysed by adenine phosphoribosyltransferase: GWR55_10840.
Hypoxanthine <=> Deoxyinosine. Deoxyinosine + Orthophosphate <=> Hypoxanthine + 2-Deoxy-D-ribose 1-phosphate (R02748, EC 2.4.2.1). Catalysed by purine-nucleoside phosphorylase: GWR55_06750.
IMP <=> Hypoxanthine. IMP + Diphosphate <=> Hypoxanthine + 5-Phospho-alpha-D-ribose 1-diphosphate (R01132, EC 2.4.2.8). Catalysed by hypoxanthine phosphoribosyltransferase: hpt.
Dimethylallyl diphosphate <=> tRNA containing 6-isopentenyladenosine. Dimethylallyl diphosphate + tRNA adenine <=> Diphosphate + tRNA containing 6-isopentenyladenosine (R01122, EC 2.5.1.75). Catalysed by tRNA dimethylallyltransferase: miaA (GWR55_17280).
3-Methyl-2-oxobutanoic acid <=> [Dihydrolipoyllysine-residue (2-methylpropanoyl)transferase] S-(2-methylpropanoyl)dihydrolipoyllysine. 3-Methyl-2-oxobutanoic acid + Enzyme N6-(lipoyl)lysine <=> [Dihydrolipoyllysine-residue (2-methylpropanoyl)transferase] S-(2-methylpropanoyl)dihydrolipoyllysine + CO2 (R01701, EC 1.2.4.4). Catalysed by 2-oxoisovalerate dehydrogenase E1 component: GWR55_03325.
2-Oxobutanoate <=> 2-(alpha-Hydroxypropyl)thiamine diphosphate. 2-Oxobutanoate + Thiamin diphosphate <=> 2-(alpha-Hydroxypropyl)thiamine diphosphate + CO2 (R10996, EC 1.2.4.4). Catalysed by 2-oxoisovalerate dehydrogenase E1 component: GWR55_03325.
2-(alpha-Hydroxypropyl)thiamine diphosphate <=> Enzyme N6-(S-propyldihydrolipoyl)lysine. 2-(alpha-Hydroxypropyl)thiamine diphosphate + Enzyme N6-(lipoyl)lysine <=> Enzyme N6-(S-propyldihydrolipoyl)lysine + Thiamin diphosphate (R10997, EC 1.2.4.4). Catalysed by 2-oxoisovalerate dehydrogenase E1 component: GWR55_03325.
(S)-3-Methyl-2-oxopentanoic acid <=> [Dihydrolipoyllysine-residue (2-methylpropanoyl)transferase] S-(2-methylbutanoyl)dihydrolipoyllysine. (S)-3-Methyl-2-oxopentanoic acid + Enzyme N6-(lipoyl)lysine <=> [Dihydrolipoyllysine-residue (2-methylpropanoyl)transferase] S-(2-methylbutanoyl)dihydrolipoyllysine + CO2 (R04225, EC 1.2.4.4). Catalysed by 2-oxoisovalerate dehydrogenase E1 component: GWR55_03325.
D-Fructose <=> D-Fructose 6-phosphate. ATP + D-Fructose <=> ADP + D-Fructose 6-phosphate (R00760, EC 2.7.1.4). Catalysed by fructokinase: mak (GWR55_01645), GWR55_06175.
D-Fructose 1-phosphate <=> Glycerone phosphate. D-Fructose 1-phosphate <=> Glycerone phosphate + D-Glyceraldehyde (R02568, EC 4.1.2.13). Catalysed by fructose-bisphosphate aldolase, class II: GWR55_07910.
alpha-D-Glucose <=> beta-D-Glucose (R01602, EC 5.1.3.3). Catalysed by aldose 1-epimerase: GWR55_03755, GWR55_06100, GWR55_11030.
beta-D-Glucose <=> beta-D-Glucose 6-phosphate. ATP + beta-D-Glucose <=> ADP + beta-D-Glucose 6-phosphate (R01600, EC 2.7.1.2). Catalysed by glucokinase: GWR55_17400, glk.
beta-D-Glucose <=> beta-D-Glucose 6-phosphate. Polyphosphate + beta-D-Glucose <=> Polyphosphate + beta-D-Glucose 6-phosphate (R02187, EC 2.7.1.63). Catalysed by polyphosphate glucokinase: GWR55_08665.
alpha-D-Glucose <=> Dextrin. Dextrin + H2O <=> D-Glucose + Dextrin (R01791, EC 3.2.1.3). Catalysed by glucoamylase: GWR55_17910.
CTP <=> CMP. CTP + H2O <=> CMP + Diphosphate (R00515, EC 3.6.1.9, 3.6.1.-). Catalysed by nucleoside triphosphate diphosphatase: mazG; nucleoside triphosphate pyrophosphatase: GWR55_14285.
Cytidine <=> Uridine. Cytidine + H2O <=> Uridine + Ammonia (R01878, EC 3.5.4.5). Catalysed by cytidine deaminase: GWR55_06710.
CMP <=> Cytidine. ATP + Cytidine <=> ADP + CMP (R00513, EC 2.7.1.48). Catalysed by uridine kinase: udk (GWR55_06755).
CMP <=> Cytidine. UTP + Cytidine <=> UDP + CMP (R00516). Catalysed by uridine kinase: udk.
CMP <=> Cytidine. GTP + Cytidine <=> GDP + CMP (R00517, EC 2.7.1.48). Catalysed by uridine kinase: udk.
CMP <=> Cytidine. dATP + Cytidine <=> dADP + CMP (R01548). Catalysed by uridine kinase: udk.
CMP <=> Cytidine. dGTP + Cytidine <=> dGDP + CMP (R02091). Catalysed by uridine kinase: udk.
CMP <=> Cytidine. dCTP + Cytidine <=> dCDP + CMP (R02371). Catalysed by uridine kinase: udk.
CMP <=> Cytidine. dUTP + Cytidine <=> dUDP + CMP (R02372). Catalysed by uridine kinase: udk.
CDP <=> CMP. ATP + CMP <=> ADP + CDP (R00512, EC 2.7.4.25). Catalysed by CMP/dCMP kinase: GWR55_08580.
dCTP <=> dUTP. dCTP + H2O <=> dUTP + Ammonia (R02325, EC 3.5.4.13). Catalysed by dCTP deaminase: GWR55_01970.
dUDP <=> dUMP. ATP + dUMP <=> ADP + dUDP (R02098, EC 2.7.4.9). Catalysed by dTMP kinase: tmk.
D-Proline <=> 1-Pyrroline-2-carboxylate. D-Proline + Oxygen <=> 1-Pyrroline-2-carboxylate + Hydrogen peroxide (R02894, EC 1.4.3.3). Catalysed by D-amino-acid oxidase: GWR55_00010.
L-Serine <=> 5,10-Methylenetetrahydromethanopterin. L-Serine + 5,6,7,8-Tetrahydromethanopterin <=> 5,10-Methylenetetrahydromethanopterin + Glycine + H2O (R09099, EC 2.1.2.1). Catalysed by glycine hydroxymethyltransferase: GWR55_14125.
Chitin <=> N-Acetyl-D-glucosamine. Chitin + H2O <=> N-Acetyl-D-glucosamine + Chitin (R01206, EC 3.2.1.14). Catalysed by chitinase: GWR55_13790, GWR55_16710.
Chitin <=> Chitobiose. Chitin + H2O <=> Chitobiose + Chitin (R02334, EC 3.2.1.14). Catalysed by chitinase: GWR55_13790, GWR55_16710.
Chitobiose <=> N-Acetyl-D-glucosamine. Chitobiose + H2O <=> 2 N-Acetyl-D-glucosamine (R00022, EC 3.2.1.52). Catalysed by hexosaminidase: GWR55_03140, GWR55_06395, GWR55_15135.
Uroporphyrinogen I <=> Coproporphyrinogen I. Uroporphyrinogen I <=> Coproporphyrinogen I + 4 CO2 (R04972, EC 4.1.1.37). Catalysed by uroporphyrinogen decarboxylase: hemE.
Protoporphyrin <=> Magnesium protoporphyrin. ATP + Protoporphyrin + Magnesium cation + H2O <=> ADP + Orthophosphate + Magnesium protoporphyrin + 2 H+ (R03877, EC 6.6.1.1). Catalysed by magnesium chelatase subunit I: GWR55_02620.
Heme <=> Heme O. Heme + H2O + trans,trans-Farnesyl diphosphate <=> Heme O + Diphosphate (R07411, EC 2.5.1.141). Catalysed by heme o synthase: cyoE (GWR55_00360).
Heme O <=> Heme A. Heme O + H2O + 2 Acceptor <=> Heme A + 2 Reduced acceptor (R07412, EC 1.17.99.9). Catalysed by heme a synthase: GWR55_05805.
Hydroxyproline <=> L-1-Pyrroline-3-hydroxy-5-carboxylate. Hydroxyproline + NAD+ <=> L-1-Pyrroline-3-hydroxy-5-carboxylate + NADH + H+ (R03291, EC 1.5.1.2). Catalysed by pyrroline-5-carboxylate reductase: proC.
Hydroxyproline <=> L-1-Pyrroline-3-hydroxy-5-carboxylate. Hydroxyproline + NADP+ <=> L-1-Pyrroline-3-hydroxy-5-carboxylate + NADPH + H+ (R03293, EC 1.5.1.2). Catalysed by pyrroline-5-carboxylate reductase: proC.
alpha-D-Ribose 1-phosphate <=> D-Ribose 5-phosphate (R01057, EC 5.4.2.2). Catalysed by phosphoglucomutase: GWR55_06820.
UMP <=> UTP. UTP + H2O <=> UMP + Diphosphate (R00662, EC 3.6.1.9, 3.6.1.-). Catalysed by nucleoside triphosphate diphosphatase: mazG; nucleoside triphosphate pyrophosphatase: GWR55_14285.
UMP <=> Uracil. UMP + Diphosphate <=> Uracil + 5-Phospho-alpha-D-ribose 1-diphosphate (R00966, EC 2.4.2.9). Catalysed by pyrimidine operon attenuation protein / uracil phosphoribosyltransferase: pyrR (GWR55_16015).
UMP <=> Uridine. UTP + Uridine <=> UDP + UMP (R00967). Catalysed by uridine kinase: udk.
UMP <=> Uridine. GTP + Uridine <=> GDP + UMP (R00968, EC 2.7.1.48). Catalysed by uridine kinase: udk.
UMP <=> Uridine. ITP + Uridine <=> IDP + UMP (R00970). Catalysed by uridine kinase: udk.
UMP <=> Uridine. dGTP + Uridine <=> dGDP + UMP (R01880). Catalysed by uridine kinase: udk.
UMP <=> Uridine. dTTP + Uridine <=> dTDP + UMP (R02097). Catalysed by uridine kinase: udk.
UMP <=> Uridine. dCTP + Uridine <=> dCDP + UMP (R02327). Catalysed by uridine kinase: udk.
UMP <=> Uridine. dUTP + Uridine <=> dUDP + UMP (R02332). Catalysed by uridine kinase: udk.
Riboflavin <=> FMN. FMN + H2O <=> Riboflavin + Orthophosphate (R00548, EC 3.1.3.2). Catalysed by 4-phytase / acid phosphatase: GWR55_14565; tartrate-resistant acid phosphatase type 5: GWR55_03350.
Thiamin diphosphate <=> Thiamin triphosphate. Thiamin diphosphate + ADP <=> Thiamin triphosphate + AMP (R11319, EC 2.7.4.3). Catalysed by adenylate kinase: GWR55_18590.
1-Phosphatidyl-D-myo-inositol <=> Inositol 1-phosphate. 1-Phosphatidyl-D-myo-inositol + H2O <=> Inositol 1-phosphate + 1,2-Diacyl-sn-glycerol (R03332, EC 3.1.4.3). Catalysed by phospholipase C: GWR55_04620, GWR55_06345, GWR55_12435, GWR55_13730.
Inositol 1-phosphate <=> myo-Inositol. Inositol 1-phosphate + H2O <=> myo-Inositol + Orthophosphate (R01185, EC 3.1.3.25). Catalysed by myo-inositol-1(or 4)-monophosphatase: GWR55_02690.
2,4,6/3,5-Pentahydroxycyclohexanone <=> 3D-3,5/4-Trihydroxycyclohexane-1,2-dione. 2,4,6/3,5-Pentahydroxycyclohexanone <=> 3D-3,5/4-Trihydroxycyclohexane-1,2-dione + H2O (R02782, EC 4.2.1.44). Catalysed by inosose dehydratase: GWR55_11355.
D-Tagaturonate <=> D-Fructuronate (R11624, EC 5.1.2.7). Catalysed by tagaturonate epimerase: GWR55_05680.
2-Polyprenyl-6-methoxy-1,4-benzoquinone <=> 2-Polyprenyl-3-methyl-6-methoxy-1,4-benzoquinone. 2-Polyprenyl-6-methoxy-1,4-benzoquinone + S-Adenosyl-L-methionine <=> 2-Polyprenyl-3-methyl-6-methoxy-1,4-benzoquinone + S-Adenosyl-L-homocysteine (R08774). Catalysed by demethylmenaquinone methyltransferase / 2-methoxy-6-polyprenyl-1,4-benzoquinol methylase: GWR55_00940.
Links Ubiquinol and Ubiquinone. 2 Ubiquinol + Oxygen + 4 H+ <=> 2 Ubiquinone + 2 H2O + 4 H+ (R11325, EC 7.1.1.7). Catalysed by cytochrome bd ubiquinol oxidase subunit I: GWR55_04810; cytochrome bd ubiquinol oxidase subunit II: cydB (GWR55_04815).
L-Homocysteine <=> Hydrogen sulfide. L-Homocysteine + H2O <=> Hydrogen sulfide + Ammonia + 2-Oxobutanoate (R01283, EC 4.4.1.2). Catalysed by cystathionine gamma-lyase / homocysteine desulfhydrase: GWR55_01120.
meso-2,6-Diaminoheptanedioate <=> UDP-N-acetylmuramoyl-L-alanyl-gamma-D-glutamyl-meso-2,6-diaminopimelate. ATP + UDP-N-acetylmuramoyl-L-alanyl-D-glutamate + meso-2,6-Diaminoheptanedioate <=> ADP + Orthophosphate + UDP-N-acetylmuramoyl-L-alanyl-gamma-D-glutamyl-meso-2,6-diaminopimelate (R02788, EC 6.3.2.13). Catalysed by UDP-N-acetylmuramoyl-L-alanyl-D-glutamate--2,6-diaminopimelate ligase: GWR55_08800.
UDP-N-acetylmuramoyl-L-alanyl-gamma-D-glutamyl-meso-2,6-diaminopimelate <=> UDP-N-acetylmuramoyl-L-alanyl-D-glutamyl-6-carboxy-L-lysyl-D-alanyl-D-alanine. ATP + UDP-N-acetylmuramoyl-L-alanyl-gamma-D-glutamyl-meso-2,6-diaminopimelate + D-Alanyl-D-alanine <=> ADP + Orthophosphate + UDP-N-acetylmuramoyl-L-alanyl-D-glutamyl-6-carboxy-L-lysyl-D-alanyl-D-alanine (R04617, EC 6.3.2.10). Catalysed by UDP-N-acetylmuramoyl-tripeptide--D-alanyl-D-alanine ligase: murF (GWR55_08795).
UDP-N-acetylmuramoyl-L-alanyl-D-glutamyl-6-carboxy-L-lysyl-D-alanyl-D-alanine <=> Undecaprenyl-diphospho-N-acetylmuramoyl-L-alanyl-D-glutamyl-meso-2,6-diaminopimeloyl-D-alanyl-D-alanine. UDP-N-acetylmuramoyl-L-alanyl-D-glutamyl-6-carboxy-L-lysyl-D-alanyl-D-alanine + di-trans,poly-cis-Undecaprenyl phosphate <=> UMP + Undecaprenyl-diphospho-N-acetylmuramoyl-L-alanyl-D-glutamyl-meso-2,6-diaminopimeloyl-D-alanyl-D-alanine (R05630, EC 2.7.8.13). Catalysed by phospho-N-acetylmuramoyl-pentapeptide-transferase: GWR55_08790.
Undecaprenyl-diphospho-N-acetylmuramoyl-L-alanyl-D-glutamyl-meso-2,6-diaminopimeloyl-D-alanyl-D-alanine <=> Undecaprenyl-diphospho-N-acetylmuramoyl-(N-acetylglucosamine)-L-alanyl-D-glutamyl-meso-2,6-diaminopimeloyl-D-alanyl-D-alanine. Undecaprenyl-diphospho-N-acetylmuramoyl-L-alanyl-D-glutamyl-meso-2,6-diaminopimeloyl-D-alanyl-D-alanine + UDP-N-acetyl-alpha-D-glucosamine <=> Undecaprenyl-diphospho-N-acetylmuramoyl-(N-acetylglucosamine)-L-alanyl-D-glutamyl-meso-2,6-diaminopimeloyl-D-alanyl-D-alanine + UDP (R05032, EC 2.4.1.227). Catalysed by UDP-N-acetylglucosamine--N-acetylmuramyl-(pentapeptide) pyrophosphoryl-undecaprenol N-acetylglucosamine transferase: murG (GWR55_08775).
UDP-glucose <=> D-Glucose 1-phosphate. UDP-glucose + H2O <=> UMP + D-Glucose 1-phosphate (R00287, EC 3.6.1.9). Catalysed by nucleoside triphosphate diphosphatase: mazG.
Sucrose <=> D-Glucose + D-Fructose. Sucrose + H2O <=> D-Fructose + D-Glucose (R00801, EC 3.2.1.20, 3.2.1.26). Catalysed by alpha-glucosidase: GWR55_06080; beta-fructofuranosidase: GWR55_03015.
alpha,alpha-Trehalose <=> D-Glucose. alpha,alpha-Trehalose + H2O <=> 2 D-Glucose (R00010, EC 3.2.1.28). Catalysed by alpha,alpha-trehalase: GWR55_01160.
UDP-glucose <=> alpha,alpha'-Trehalose 6-phosphate. UDP-glucose + alpha-D-Glucose 6-phosphate <=> UDP + alpha,alpha'-Trehalose 6-phosphate (R02737, EC 2.4.1.15). Catalysed by trehalose 6-phosphate synthase/phosphatase: GWR55_04520.
alpha,alpha'-Trehalose 6-phosphate <=> alpha,alpha-Trehalose. alpha,alpha'-Trehalose 6-phosphate + H2O <=> alpha,alpha-Trehalose + Orthophosphate (R02778, EC 3.1.3.12). Catalysed by trehalose 6-phosphate phosphatase: otsB (GWR55_04525); trehalose 6-phosphate synthase/phosphatase: GWR55_04520.
Cellobiose <=> D-Glucose. Cellobiose + H2O <=> 2 D-Glucose (R00306, EC 3.2.1.21). Catalysed by beta-glucosidase: GWR55_02190, GWR55_10435, GWR55_11315, bglX; beta-glucosidase: GWR55_09055.
Cellodextrin <=> Cellobiose. Cellodextrin + (n-2) H2O <=> (n-2) D-Glucose + Cellobiose (R02887, EC 3.2.1.21). Catalysed by beta-glucosidase: GWR55_02190, GWR55_10435, GWR55_11315, bglX; beta-glucosidase: GWR55_09055.
beta-D-Glucoside <=> D-Glucose. beta-D-Glucoside + H2O <=> D-Glucose + ROH (R03527, EC 3.2.1.21). Catalysed by beta-glucosidase: GWR55_02190, GWR55_10435, GWR55_11315, bglX; beta-glucosidase: GWR55_09055.
D-Glucarate <=> 5-Dehydro-4-deoxy-D-glucarate. D-Glucarate <=> 5-Dehydro-4-deoxy-D-glucarate + H2O (R02752, EC 4.2.1.40). Catalysed by glucarate dehydratase: gudD (GWR55_00840).
5-Dehydro-4-deoxy-D-glucarate <=> 2,5-Dioxopentanoate. 5-Dehydro-4-deoxy-D-glucarate <=> 2,5-Dioxopentanoate + H2O + CO2 (R02279, EC 4.2.1.41). Catalysed by 5-dehydro-4-deoxyglucarate dehydratase: kdgD (GWR55_00830).
D-Glucarate <=> 2-Dehydro-3-deoxy-D-glucarate. D-Glucarate <=> 2-Dehydro-3-deoxy-D-glucarate + H2O (R08056, EC 4.2.1.40). Catalysed by glucarate dehydratase: gudD.
3-Dehydro-L-gulonate <=> (4R,5S)-4,5,6-Trihydroxy-2,3-dioxohexanoate. 3-Dehydro-L-gulonate + NAD+ <=> (4R,5S)-4,5,6-Trihydroxy-2,3-dioxohexanoate + NADH + H+ (R02637, EC 1.1.1.130). Catalysed by 3-dehydro-L-gulonate 2-dehydrogenase: yiaK (GWR55_06525).
L-Lyxonate <=> 2-Dehydro-3-deoxy-L-arabinonate. L-Lyxonate <=> 2-Dehydro-3-deoxy-L-arabinonate + H2O (R12761, EC 4.2.1.176). Catalysed by L-lyxonate dehydratase: GWR55_02175.
3-Dehydro-L-gulonate <=> (4R,5S)-4,5,6-Trihydroxy-2,3-dioxohexanoate. 3-Dehydro-L-gulonate + NADP+ <=> (4R,5S)-4,5,6-Trihydroxy-2,3-dioxohexanoate + NADPH + H+ (R02639, EC 1.1.1.130). Catalysed by 3-dehydro-L-gulonate 2-dehydrogenase: yiaK.
L-Xylulose <=> L-Xylulose 1-phosphate. ATP + L-Xylulose <=> ADP + L-Xylulose 1-phosphate (R01902, EC 2.7.1.5). Catalysed by rhamnulokinase: GWR55_01180.
L-Arabinose <=> L-Ribulose (R01761, EC 5.3.1.4). Catalysed by L-arabinose isomerase: GWR55_04390.
(Indol-3-yl)acetamide <=> Indole-3-acetate. (Indol-3-yl)acetamide + H2O <=> Indole-3-acetate + Ammonia (R03096, EC 3.5.1.4). Catalysed by amidase: GWR55_18115.
3-Hydroxyanthranilate <=> Cinnavalininate. 2 3-Hydroxyanthranilate + 4 Oxygen <=> Cinnavalininate + 2 Superoxide + 2 Hydrogen peroxide + 2 H+ (R02670, EC 1.11.1.21, 1.11.1.6). Catalysed by catalase: GWR55_05465; catalase-peroxidase: katG.
Nicotinate D-ribonucleotide <=> Nicotinate. Nicotinate D-ribonucleotide + Diphosphate + ADP + Orthophosphate <=> Nicotinate + 5-Phospho-alpha-D-ribose 1-diphosphate + ATP + H2O + H+ (R01724, EC 6.3.4.21). Catalysed by nicotinate phosphoribosyltransferase: pncB (GWR55_06785).
Nicotinate <=> Nicotinamide. Nicotinamide + H2O <=> Nicotinate + Ammonia (R01268, EC 3.5.1.19). Catalysed by nicotinamidase/pyrazinamidase: pncA (GWR55_00270).
Nicotinate D-ribonucleotide <=> Deamino-NAD+. Deamino-NAD+ + H2O <=> AMP + Nicotinate D-ribonucleotide (R03004, EC 3.6.1.9). Catalysed by nucleoside triphosphate diphosphatase: mazG.
Nicotinate D-ribonucleoside <=> Nicotinate. Nicotinate D-ribonucleoside + Orthophosphate <=> Nicotinate + alpha-D-Ribose 1-phosphate + H+ (R02295, EC 2.4.2.1). Catalysed by purine-nucleoside phosphorylase: GWR55_06750.
NAD+ <=> NADP+. ATP + NAD+ <=> ADP + NADP+ (R00104, EC 2.7.1.23). Catalysed by NAD+ kinase: GWR55_07165.
NAD+ <=> NADP+. NADPH + NAD+ <=> NADP+ + NADH (R00112, EC 1.6.1.1). Catalysed by NAD(P) transhydrogenase: sthA (GWR55_17395).
dGDP <=> dGTP. dGTP + Pyruvate <=> dGDP + Phosphoenolpyruvate (R01858, EC 2.7.1.40). Catalysed by pyruvate kinase: pyk.
dGDP <=> dGMP. ATP + dGMP <=> ADP + dGDP (R02090, EC 2.7.4.8). Catalysed by guanylate kinase: gmk.
dCDP <=> dCMP. ATP + dCMP <=> ADP + dCDP (R01665, EC 2.7.4.25). Catalysed by CMP/dCMP kinase: GWR55_08580.
Links Enzyme N6-(lipoyl)lysine + 4-Methyl-2-oxopentanoate and [Dihydrolipoyllysine-residue (2-methylpropanoyl)transferase] S-(3-methylbutanoyl)dihydrolipoyllysine. 4-Methyl-2-oxopentanoate + Enzyme N6-(lipoyl)lysine <=> [Dihydrolipoyllysine-residue (2-methylpropanoyl)transferase] S-(3-methylbutanoyl)dihydrolipoyllysine + CO2 (R01702, EC 1.2.4.4). Catalysed by 2-oxoisovalerate dehydrogenase E1 component: GWR55_03325.
L-Alanine <=> Pyruvate. L-Alanine + NAD+ + H2O <=> Pyruvate + Ammonia + NADH + H+ (R00396, EC 1.4.1.1). Catalysed by alanine dehydrogenase: ald (GWR55_10505).
L-Alanine <=> D-Alanine (R00401, EC 5.1.1.1). Catalysed by alanine racemase: alr (GWR55_14345).
Formate <=> CO2. Formate + NAD+ <=> H+ + CO2 + NADH (R00519, EC 1.17.1.9). Catalysed by formate dehydrogenase major subunit: fdhF (GWR55_09900).
4-Guanidinobutanamide <=> 4-Guanidinobutanoate. 4-Guanidinobutanamide + H2O <=> 4-Guanidinobutanoate + Ammonia (R03180, EC 3.5.1.4). Catalysed by amidase: GWR55_18115.
D-Arginine <=> 5-Guanidino-2-oxopentanoate. D-Arginine + H2O + Oxygen <=> 5-Guanidino-2-oxopentanoate + Ammonia + Hydrogen peroxide (R02923, EC 1.4.3.3). Catalysed by D-amino-acid oxidase: GWR55_00010.
Indole <=> L-Tryptophan. L-Serine + Indole <=> L-Tryptophan + H2O (R00674, EC 4.2.1.20). Catalysed by tryptophan synthase alpha chain: GWR55_13335; tryptophan synthase beta chain: trpB.
Pyridoxal phosphate <=> Pyridoxamine phosphate. Pyridoxamine phosphate + H2O + Oxygen <=> Pyridoxal phosphate + Ammonia + Hydrogen peroxide (R00277, EC 1.4.3.5). Catalysed by pyridoxamine 5'-phosphate oxidase: pdxH.
D-Gluconic acid <=> D-Glucono-1,5-lactone. D-Glucono-1,5-lactone + H2O <=> D-Gluconic acid (R01519, EC 3.1.1.17). Catalysed by gluconolactonase: GWR55_11305, GWR55_11345, GWR55_16615, GWR55_18755.
D-Glucono-1,5-lactone <=> beta-D-Glucose. beta-D-Glucose + NAD+ <=> D-Glucono-1,5-lactone + NADH + H+ (R01520, EC 1.1.1.47). Catalysed by glucose 1-dehydrogenase: GWR55_07820, GWR55_11365.
D-Glucono-1,5-lactone <=> beta-D-Glucose. beta-D-Glucose + NADP+ <=> D-Glucono-1,5-lactone + NADPH + H+ (R01521, EC 1.1.1.47). Catalysed by glucose 1-dehydrogenase: GWR55_07820, GWR55_11365.
D-Glucono-1,5-lactone <=> D-Glucose. D-Glucose + Ubiquinone <=> D-Glucono-1,5-lactone + Ubiquinol (R06620, EC 1.1.5.2). Catalysed by quinoprotein glucose dehydrogenase: GWR55_00340, GWR55_10235.
D-Gluconic acid <=> 6-Phospho-D-gluconate. ATP + D-Gluconic acid <=> ADP + 6-Phospho-D-gluconate (R01737, EC 2.7.1.12). Catalysed by gluconokinase: GWR55_05675.
2-Dehydro-3-deoxy-D-gluconate <=> (4S)-4,6-Dihydroxy-2,5-dioxohexanoate. 2-Dehydro-3-deoxy-D-gluconate + NAD+ <=> (4S)-4,6-Dihydroxy-2,5-dioxohexanoate + NADH + H+ (R01542, EC 1.1.1.127). Catalysed by 2-dehydro-3-deoxy-D-gluconate 5-dehydrogenase: GWR55_06505.
O-Phospho-L-serine <=> L-Cysteine. O-Phospho-L-serine + Hydrogen sulfide <=> L-Cysteine + Orthophosphate (R07274, EC 2.5.1.47). Catalysed by cysteine synthase: GWR55_12665.
Thymine <=> Thymidine. Thymidine + Orthophosphate <=> Thymine + 2-Deoxy-D-ribose 1-phosphate (R01570, EC 2.4.2.4). Catalysed by thymidine phosphorylase: GWR55_06715.
Thymidine <=> dTMP. ATP + Thymidine <=> ADP + dTMP (R01567, EC 2.7.1.21). Catalysed by thymidine kinase: GWR55_11085.
dTTP <=> dTMP. dTTP + H2O <=> dTMP + Diphosphate (R11323, EC 3.6.1.9, 3.6.1.-). Catalysed by nucleoside triphosphate diphosphatase: mazG; nucleoside triphosphate pyrophosphatase: GWR55_14285.
3-Hydroxypimeloyl-CoA <=> 3-Oxopimeloyl-CoA. 3-Hydroxypimeloyl-CoA + NAD+ <=> 3-Oxopimeloyl-CoA + NADH + H+ (R05305, EC 1.1.1.35). Catalysed by 3-hydroxyacyl-CoA dehydrogenase: GWR55_05845.
3-Oxopimeloyl-CoA <=> Glutaryl-CoA. 3-Oxopimeloyl-CoA + CoA <=> Glutaryl-CoA + Acetyl-CoA (R05586, EC 2.3.1.16). Catalysed by acetyl-CoA acyltransferase: GWR55_05840.
Biotin <=> Biotinyl-5'-AMP. ATP + Biotin <=> Diphosphate + Biotinyl-5'-AMP (R01074, EC 6.3.4.15). Catalysed by BirA family transcriptional regulator, biotin operon repressor / biotin---[acetyl-CoA-carboxylase] ligase: GWR55_10075.
Biotinyl-5'-AMP <=> Holo-[carboxylase]. Biotinyl-5'-AMP + Apo-[carboxylase] <=> AMP + Holo-[carboxylase] (R05145, EC 6.3.4.15). Catalysed by BirA family transcriptional regulator, biotin operon repressor / biotin---[acetyl-CoA-carboxylase] ligase: GWR55_10075.
HCO3- <=> CO2. HCO3- + H+ <=> CO2 + H2O (R10092, EC 4.2.1.1). Catalysed by carbonic anhydrase: GWR55_02510, GWR55_15140, GWR55_17775; carbonic anhydrase: GWR55_02865.
Starch <=> alpha-D-Glucose. Starch + H2O <=> D-Glucose + Starch (R01790, EC 3.2.1.3). Catalysed by glucoamylase: GWR55_17910.
Starch <=> Dextrin. Starch <=> Dextrin + Maltose (R02112, EC 3.2.1.1). Catalysed by alpha-amylase: GWR55_05380; maltose alpha-D-glucosyltransferase / alpha-amylase: treS (GWR55_09260).
Maltodextrin <=> Maltose. Maltodextrin + H2O <=> Maltose (R11262, EC 3.2.1.1). Catalysed by alpha-amylase: GWR55_05380; maltose alpha-D-glucosyltransferase / alpha-amylase: treS.
Maltose <=> D-Glucose. Maltose + H2O <=> 2 D-Glucose (R00028, EC 3.2.1.20). Catalysed by alpha-glucosidase: GWR55_06080.
Maltose <=> alpha,alpha-Trehalose (R01557, EC 5.4.99.16). Catalysed by maltose alpha-D-glucosyltransferase / alpha-amylase: treS.
Maltose <=> D-Glucose. Amylose + n D-Glucose <=> n Maltose (R05196, EC 2.4.1.25). Catalysed by 4-alpha-glucanotransferase: malQ.
7,8-Dihydrobiopterin <=> Biopterin. 7,8-Dihydrobiopterin + NADP+ <=> Biopterin + NADPH + H+ (R12644, EC 1.5.1.33). Catalysed by pteridine reductase: GWR55_05495.
Tetrahydrobiopterin <=> Biopterin. Tetrahydrobiopterin + 2 NADP+ <=> Biopterin + 2 NADPH + 2 H+ (R01812, EC 1.5.1.33). Catalysed by pteridine reductase: GWR55_05495.
4a-Hydroxytetrahydrobiopterin <=> Dihydrobiopterin. 4a-Hydroxytetrahydrobiopterin <=> Dihydrobiopterin + H2O (R04734, EC 4.2.1.96). Catalysed by 4a-hydroxytetrahydrobiopterin dehydratase: GWR55_05895.
Tetrahydrobiopterin <=> 7,8-Dihydrobiopterin. Tetrahydrobiopterin + NADP+ <=> 7,8-Dihydrobiopterin + NADPH + H+ (R11765, EC 1.5.1.33). Catalysed by pteridine reductase: GWR55_05495.
O-Acetyl-L-serine <=> S-Sulfo-L-cysteine. O-Acetyl-L-serine + Thiosulfate <=> S-Sulfo-L-cysteine + Acetate (R03132, EC 2.5.1.144). Catalysed by S-sulfo-L-cysteine synthase (O-acetyl-L-serine-dependent): GWR55_00035.
Naringenin <=> Naringenin 7-O-beta-D-glucoside. Naringenin 7-O-beta-D-glucoside + H2O <=> Naringenin + beta-D-Glucose (R13081, EC 3.2.1.21). Catalysed by beta-glucosidase: GWR55_02190, GWR55_10435, GWR55_11315, bglX; beta-glucosidase: GWR55_09055.
(S)-4-Hydroxymandelonitrile <=> Dhurrin. Dhurrin + H2O <=> (S)-4-Hydroxymandelonitrile + beta-D-Glucose (R10035, EC 3.2.1.21). Catalysed by beta-glucosidase: GWR55_02190, GWR55_10435, GWR55_11315, bglX; beta-glucosidase: GWR55_09055.
N-Acylsphingosine <=> Glucosylceramide. Glucosylceramide + H2O <=> D-Glucose + N-Acylsphingosine (R01498, EC 3.2.1.45). Catalysed by glucosylceramidase: GWR55_16090.
Galactosylceramide <=> GM4. Galactosylceramide + N-Acetylneuraminate <=> GM4 + H2O (R04018, EC 3.2.1.18). Catalysed by sialidase-1: GWR55_18095.
Galactosylceramide <=> Sulfatide. Sulfatide + H2O <=> Galactosylceramide + Sulfate (R04856, EC 3.1.6.1). Catalysed by arylsulfatase: GWR55_15335.

This pathway is Metabolic pathways - Edaphobacter sp. 12200R-103.
KEGG pathway eda01100
